One subsystem of Achromobacter xylosoxidans GCF_001707485.1 (cristalzucsd/Achromobacter_xylosoxidans), a genome-scale metabolic model of Achromobacter xylosoxidans: 4 reactions.
The model file names no subsystems; reactions are grouped by the subsystem or pathway that their identifiers have in BiGG, VMH, KEGG or MetaCyc, so a group may be only a fragment of its pathway.

reaction | equation | compartment | EC | gene rule | PMID
Aminopeptidase | H2O + Gly glu L ⇌ L-Glutamate + Glycine | cytoplasm | - | - | -
Aminopeptidase | H2O + Gly asn L ⇌ Glycine + L-Asparagine | cytoplasm | - | - | -
Aminopeptidase | H2O + Gly pro L → Glycine + L-Proline | cytoplasm | - | - | -
Aminopeptidase | H2O + Ala L asp L ⇌ L-Aspartate + L-Alanine | cytoplasm | - | - | -

Subsystem: Amino Acid Metabolism